Anabaena_sp__PCC_7108_net_KBase_model (jackmeersman/ComputationalBiologyResearch): Ubiquinone and other terpenoid-quinone biosynthesis
Organism: Anabaena sp. PCC 7108
17 reactions and 21 genes.
The model file names no subsystems; reactions are grouped by the subsystem or pathway that their identifiers have in BiGG, VMH, KEGG or MetaCyc, so a group may be only a fragment of its pathway.

1. rxn04673 (rxn04673_c0), EC 2.5.1.-
   1-4-Dihydroxy-2-naphthoate + Phytyl diphosphate -> CO2 + PPi + 2 H+ + Demethylphylloquinone  (cytosol_0)
   Genes: kb|g.32082.CDS.1803

2. solanesyl-diphosphate:4-hydroxybenzoate nonaprenyltransferase (rxn05034_c0), EC 2.5.1.39
   4-Hydroxybenzoate + Solanesyl diphosphate <-> PPi + H+ + Nonaprenyl-4-hydroxybenzoate  (cytosol_0)
   Genes: kb|g.32082.CDS.3365

3. L-Tyrosine:2-oxoglutarate aminotransferase (rxn00527_c0), EC 2.6.1.1, 2.6.1.5, 2.6.1.57
   2-Oxoglutarate + L-Tyrosine <-> L-Glutamate + p-hydroxyphenylpyruvate  (cytosol_0)
   Genes: ((kb|g.32082.CDS.3408 or kb|g.32082.CDS.1779 or kb|g.32082.CDS.5316)) or ((kb|g.32082.CDS.3323))

4. 4 Hydroxyphenylpyruvate oxygen oxidoreductase hydroxylating decarboxylating (rxn01827_c0), EC 1.13.11.27
   O2 + p-hydroxyphenylpyruvate <-> CO2 + Homogentisate  (cytosol_0)
   Genes: ((kb|g.32082.CDS.229)) or ((kb|g.32082.CDS.229))

5. all trans octaprenyl diphosphate 4 hydroxybenzoate 3 octaprenyltransferase (rxn03893_c0), EC 2.5.1.-, 2.5.1.39
   4-Hydroxybenzoate + Farnesylfarnesylgeraniol -> PPi + H+ + 3-Octaprenyl-4-hydroxybenzoate  (cytosol_0)
   Genes: kb|g.32082.CDS.3365

6. 3 octaprenyl 4 hydroxybenzoate carboxy lyase (rxn03393_c0), EC 4.1.1.-
   H+ + 3-Octaprenyl-4-hydroxybenzoate -> CO2 + 2-Octaprenylphenol  (cytosol_0)
   Genes: ((kb|g.32082.CDS.1508)) or ((kb|g.32082.CDS.2819))

7. rxn03394 (rxn03394_c0), EC 1.14.13.-
   NADPH + O2 + H+ + 2-Octaprenylphenol -> H2O + NADP + 2-Octaprenyl-6-hydroxyphenol  (cytosol_0)
   Genes: kb|g.32082.CDS.138 or kb|g.32082.CDS.4258 or kb|g.32082.CDS.2142 or kb|g.32082.CDS.5487 or kb|g.32082.CDS.4085 or kb|g.32082.CDS.3087

8. S adenosyl L methionine 3 all trans octaprenylbenzene 1 2 diol 2 O methyltransferase (rxn03395_c0), EC 2.1.1.222
   2-Octaprenyl-6-hydroxyphenol + S-Adenosyl-L-methionine -> 2-Octaprenyl-6-methoxyphenol + H+ + S-Adenosyl-homocysteine  (cytosol_0)
   Genes: unknown gene

9. Chorismate hydroxymutase (rxn01258_c0), EC 5.4.4.2, 5.4.99.6
   Chorismate <-> Isochorismate  (cytosol_0)
   Genes: ((kb|g.32082.CDS.1104)) or ((kb|g.32082.CDS.1104))

10. 2 succinyl 5 enolpyruvyl 6 hydroxy 3 cyclohexene 1 carboxylate synthase (rxn11702_c0), EC 2.2.1.9
   2-Oxoglutarate + H+ + Isochorismate -> CO2 + 2-Succinyl-5-enolpyruvyl-6-hydroxy-3-cyclohexene-1-carboxylate  (cytosol_0)
   Genes: kb|g.32082.CDS.1717

11. 2-succinyl-6-hydroxy-2,4-cyclohexadiene-1-carboxylate synthase (rxn11703_c0), EC 4.2.99.20
   2-Succinyl-5-enolpyruvyl-6-hydroxy-3-cyclohexene-1-carboxylate -> Pyruvate + SHCHC  (cytosol_0)
   Genes: kb|g.32082.CDS.1481

12. 1R 6R 6 hydroxy 2 succinylcyclohexa 2 4 diene 1 carboxylate hydrolyase 2 succinylbenzoate forming (rxn02832_c0), EC 4.2.1.113
   SHCHC -> H2O + Succinylbenzoate  (cytosol_0)
   Genes: kb|g.32082.CDS.1551

13. O-Succinylbenzoate:CoA ligase (AMP-forming) (rxn02831_c0), EC 6.2.1.26
   ATP + CoA + Succinylbenzoate -> PPi + AMP + H+ + Succinylbenzoyl-CoA  (cytosol_0)
   Genes: kb|g.32082.CDS.1108

14. 4 2 carboxyphenyl 4 oxobutanoyl CoA dehydratase cyclizing (rxn05024_c0), EC 4.1.3.36
   H+ + Succinylbenzoyl-CoA -> H2O + 1,4-Dihydroxy-2-naphthoyl-CoA  (cytosol_0)
   Genes: kb|g.32082.CDS.1364

15. rxn03397_c0, EC 2.1.1.201
   S-Adenosyl-L-methionine + 2-Octaprenyl-6-methoxy-1,4-benzoquinone -> H+ + 2-Octaprenyl-3-methyl-6-methoxy-1,4-benzoquinone + S-Adenosyl-homocysteine  (cytosol_0)
   Genes: unknown gene

16. 2 Octaprenyl 3 methyl 6 methoxy 1 4 benzoquinone NADPH2 oxygen oxidoreductase (rxn04139_c0), EC 1.14.13.-
   NADPH + 2-Octaprenyl-3-methyl-6-methoxy-1,4-benzoquinone + O2 + H+ -> 2-Octaprenyl-3-methyl-5-hydroxy-6-methoxy-1,4-benzoquinone + NADP + H2O  (cytosol_0)
   Genes: unknown gene

17. 3-demethylubiquinone-9 3-o-methyltransferase (rxn11946_c0), EC 2.1.1.64
   2-Octaprenyl-3-methyl-5-hydroxy-6-methoxy-1,4-benzoquinone + S-Adenosyl-L-methionine -> S-Adenosyl-homocysteine + H+ + Ubiquinone-8  (cytosol_0)
   Genes: unknown gene

Genes: kb|g.32082.CDS.1803, kb|g.32082.CDS.3365, kb|g.32082.CDS.1481, kb|g.32082.CDS.3408, kb|g.32082.CDS.1779, kb|g.32082.CDS.5316, kb|g.32082.CDS.3323, kb|g.32082.CDS.229, kb|g.32082.CDS.1508, kb|g.32082.CDS.2819, kb|g.32082.CDS.1717, kb|g.32082.CDS.1364, kb|g.32082.CDS.138, kb|g.32082.CDS.4258, kb|g.32082.CDS.2142, kb|g.32082.CDS.5487, kb|g.32082.CDS.4085, kb|g.32082.CDS.3087, kb|g.32082.CDS.1108, kb|g.32082.CDS.1104, kb|g.32082.CDS.1551